vl2_transposed_filled_constrained (YahyaFarooqi/AntiGEM): Transport
Organism: Bacillus subtilis subsp. subtilis str. 168
10 reactions and 15 genes.
The model file names no subsystems; reactions are grouped by the subsystem or pathway that their identifiers have in BiGG, VMH, KEGG or MetaCyc, so a group may be only a fragment of its pathway.

- 3 AMP [extracellular space] + H+ [extracellular space] <-> 3 AMP [cytosol] + H+ [cytosol]. 3  AMP transport inout via proton symport, no gene assigned.
- H+ [extracellular space] + L-Phenylalanine [extracellular space] <-> H+ [cytosol] + L-Phenylalanine [cytosol]. L phenylalanine reversible transport via proton symport, no gene assigned.
- Citrate [extracellular space] + H+ [extracellular space] + Magnesium [extracellular space] -> Citrate [cytosol] + H+ [cytosol] + Magnesium [cytosol]. Citrate transport in via Mg complex, encoded by citM.
- Iron (Fe3+) [extracellular space] -> Iron (Fe3+) [cytosol]. Ferric iron uptake, plasma membrane, encoded by efeU and efeM and efeB.
- L-Glutamate [extracellular space] + Sodium [extracellular space] -> L-Glutamate [cytosol] + Sodium [cytosol]. Na+/glutamate symport, encoded by tcyP or gltT.
- L-Glutamate [extracellular space] + H+ [extracellular space] -> L-Glutamate [cytosol] + H+ [cytosol]. L glutamate transport via proton symport  reversible, encoded by gltT or gltP.
- Potassium [extracellular space] <-> Potassium [cytosol]. Potassium transport via uniport (facilitated diffusion), encoded by kbfO.
- H+ [extracellular space] + Sulfate [extracellular space] -> H+ [cytosol] + Sulfate [cytosol]. Sulfate transport in via proton symport, encoded by ybaR or cysP or yvdB.
- H+ [extracellular space] + L-Tryptophan [extracellular space] -> H+ [cytosol] + L-Tryptophan [cytosol]. L tryptophan reversible transport via proton symport, encoded by trpP.
- D-Glucose [extracellular space] + Phosphoenolpyruvate [cytosol] -> D-Glucose 6-phosphate [cytosol] + Pyruvate [cytosol]. D-glucose transport via PEP:Pyr PTS, encoded by ptsG and ptsH and ptsI.

Genes: citM, efeU, efeM, efeB, tcyP, gltT, gltP, kbfO, ybaR, cysP, yvdB, trpP, ptsG, ptsH, ptsI